Citrate cycle (TCA cycle) in an organism or community that the file does not name
Subsystem of PstKB (ampinzonv/PstKB), a genome-scale metabolic model of an organism or community that the file does not name. It holds 16 reactions.
The model file names no subsystems; reactions are grouped by the subsystem or pathway that their identifiers have in BiGG, VMH, KEGG or MetaCyc, so a group may be only a fragment of its pathway.

reaction | equation | compartment | EC | gene rule | PMID
rxn00248_c0: (S)-malate:NAD+ oxidoreductase | NAD + L-Malate <-> H+ + NADH + Oxaloacetate | cytosol | 1.1.1.299, 1.1.1.37 | - | -
rxn00257_c0: acetyl-CoA:oxaloacetate C-acetyltransferase [(pro-S)-carboxymethyl-forming, ADP-phosphorylating] | ATP + CoA + Citrate <-> Phosphate + ADP + Acetyl-CoA + Oxaloacetate | cytosol | 2.3.3.8 | - | -
rxn00248_d0: (S)-malate:NAD+ oxidoreductase | NAD + L-Malate <-> H+ + NADH + Oxaloacetate | d0 | 1.1.1.299, 1.1.1.37 | - | -
rxn00248_m0: (S)-malate:NAD+ oxidoreductase | NAD + L-Malate <-> H+ + NADH + Oxaloacetate | m0 | 1.1.1.299, 1.1.1.37 | - | -
rxn19316_m0: citrate condensing enzyme_m0 | Acetyl-CoA + Oxaloacetate + H2O -> H+ + CoA + Citrate | m0 | 2.3.3.3, 2.3.3.16, 2.3.3.1, 4.1.3.7 | - | -
rxn00974_m0: citrate hydro-lyase (cis-aconitate-forming)_m0 | Citrate <-> H2O + cis-Aconitate | m0 | 4.2.1.3, 4.2.1.4 | - | -
rxn15280_m0: isocitrate hydro-lyase (cis-aconitate-forming)_m0 | D-threo-Isocitric acid <-> H2O + cis-Aconitate | m0 | 4.2.1.3 | - | -
rxn00248_x0: (S)-malate:NAD+ oxidoreductase | NAD + L-Malate <-> H+ + NADH + Oxaloacetate | compartment x0 | 1.1.1.299, 1.1.1.37 | - | -
rxn19316_x0: citrate condensing enzyme_x0 | H2O + Acetyl-CoA + Oxaloacetate -> H+ + CoA + Citrate | compartment x0 | 2.3.3.3, 2.3.3.16, 2.3.3.1, 4.1.3.7 | - | -
rxn00285_m0: Succinate:CoA ligase (ADP-forming) | ATP + CoA + Succinate <-> ADP + Phosphate + Succinyl-CoA | m0 | 6.2.1.5 | - | -
rxn00799_m0: (S)-malate hydro-lyase (fumarate-forming)_m0 | L-Malate <-> H2O + Fumarate | m0 | 4.2.1.2 | - | -
rxn00974_c0: citrate hydro-lyase (cis-aconitate-forming) | Citrate <-> H2O + cis-Aconitate | cytosol | 4.2.1.3, 4.2.1.4 | - | -
rxn15280_c0: isocitrate hydro-lyase (cis-aconitate-forming) | D-threo-Isocitric acid <-> H2O + cis-Aconitate | cytosol | 4.2.1.3 | - | -
rxn00974_d0: citrate hydro-lyase (cis-aconitate-forming)_d0 | Citrate <-> H2O + cis-Aconitate | d0 | 4.2.1.3, 4.2.1.4 | - | -
rxn15280_d0: isocitrate hydro-lyase (cis-aconitate-forming)_d0 | D-threo-Isocitric acid <-> H2O + cis-Aconitate | d0 | 4.2.1.3 | - | -
rxn15056_m0: Isocitrate:NAD+ oxidoreductase (decarboxylating)_m0 | NAD + D-threo-Isocitric acid -> NADH + CO2 + 2-Oxoglutarate | m0 | 1.1.1.286, 1.1.1.41 | - | -